Path2Models BMID000000140915: Tetracycline biosynthesis
Organism: Bacillus coagulans (strain 2-6)
1 reaction and 4 genes.
The model assigns no subsystems; reactions are grouped by the KEGG pathway of their KEGG reaction, so a group may be only a fragment of its pathway. Arrows are two-way because the pipeline did not curate directions.

reaction | equation | compartment | EC | gene rule | PMID
MNXR358_i: Acetyl-CoA:carbon-dioxide ligase (ADP-forming) | H(+) + malonyl-CoA(5-) + ADP + phosphate ⇌ acetyl-CoA(4-) + ATP + bicarbonate | intracellular | 6.4.1.2 | BCO26_1659 or BCO26_1660 or BCO26_1969 or BCO26_1970 | -

Genes: BCO26_1659, BCO26_1660, BCO26_1969, BCO26_1970